Core_model_1_0_0_alpha (Subasree514/Flux_Simulations): pyrimidineribonucleotidesinterconversion
Organism: an organism or community that the file does not name
3 reactions.

1. UDPKIN-RXN:NIL, EC 2.7.4.6
   ATP + UDP <=> UTP + ADP  (cytoplasm)

2. UDPKIN-RXN:NIL, EC 2.7.4.6
   UDP + ATP <=> UTP + ADP  (plastid)

3. CTPSYN-RXN:CTP synthetase, EC 6.3.4.2
   UTP + H2O + L-Glutamine + ATP => L-Glutamate + ADP + 2 H+ + CTP + Pi  (plastid)